AGORA2 Streptococcus agalactiae STIR CD 23: genome-scale metabolic model of Streptococcus agalactiae STIR CD 23 (version 2.01)
AGORA2 reconstructs the metabolism of human-associated microbes: drafts from KBase/ModelSEED refined with the DEMETER pipeline (Heinken et al. 2023, PMID 36658342).

The model has 2186 reactions, 1969 metabolites and 882 genes. Metabolites by compartment: cytosol 1508, extracellular space 461.

Subsystems (reactions, genes):
- Exchange/demand reaction: 475, 122
- Transport, extracellular: 466, 128
- Drug metabolism: 171, 2
- Glycerophospholipid metabolism: 133, 43
- Fatty acid synthesis: 120, 9
- Nucleotide interconversion: 70, 49
- Cell wall biosynthesis: 61, 35
- Glycolysis/gluconeogenesis: 34, 47
- Folate metabolism: 29, 28
- Xenobiotics metabolism: 27, 22
- Methionine and cysteine metabolism: 23, 28
- Pyruvate metabolism: 23, 38
- Pyrimidine synthesis: 22, 20
- Ubiquinone and other terpenoid-quinone biosynthesis: 20, 4
- Starch and sucrose metabolism: 19, 12
- Arginine and proline metabolism: 18, 27
- Peptide metabolism: 18, 2
- Aminosugar metabolism: 17, 23
- Fructose and mannose metabolism: 17, 27
- Glycine, serine, alanine, and threonine metabolism: 16, 17
- Flavonoid, isoflavonoid, and polyphenol metabolism: 16, 12
- Pentose and glucuronate interconversions: 15, 20
- Pentose phosphate pathway: 15, 26
- Purine catabolism: 14, 16
- Reactions with no subsystem: 14, 18
- NAD metabolism: 14, 17
- Vitamin B2 metabolism: 13, 15
- Histidine metabolism: 13, 5
- Pyrimidine catabolism: 12, 13
- Valine, leucine, and isoleucine metabolism: 12, 6
- Fatty acid oxidation: 11, 11
- Purine synthesis: 11, 10
- Phenylalanine metabolism: 11, 15
- CoA synthesis: 10, 11
- Propanoate metabolism: 10, 18
- Vitamin B12 metabolism: 10, 0
- Thiamine metabolism: 10, 17
- Alanine and aspartate metabolism: 8, 8
- Terpenoid backbone biosynthesis: 8, 6
- Galactose metabolism: 8, 12
- Miscellaneous: 8, 11
- Beta-alanine metabolism: 7, 11
- Heme synthesis: 7, 1
- Squalene and cholesterol synthesis: 7, 14
- Vitamin B6 metabolism: 6, 5
- Tryptophan metabolism: 6, 6
- Glyoxylate and dicarboxylate metabolism: 6, 7
- Inositol phosphate metabolism: 6, 5
- Plant polysaccharide degradation: 5, 4
- Lysine metabolism: 5, 4
- Butanoate metabolism: 5, 10
- Sulfur metabolism: 5, 10
- Glutamate metabolism: 5, 5
- Glutathione metabolism: 5, 6
- Urea cycle: 5, 6
- Nucleotide salvage pathway: 4, 8
- Nucleotide sugar metabolism: 4, 9
- Tetrahydrobiopterin metabolism: 4, 4
- Cholesterol metabolism: 4, 3
- O-glycan degradation: 4, 1
- Vitamin A metabolism: 4, 6
- Tyrosine metabolism: 3, 9
- Bile acid metabolism: 3, 6
- Geraniol degradation: 3, 5
- Fatty acid biosynthesis: 3, 1
- Benzoate degradation: 2, 3
- Zeatin biosynthesis: 2, 2
- Toluene degradation: 2, 2
- Aminobenzoate degradation: 2, 2
- N-glycan degradation: 2, 1
- Ascorbate and aldarate metabolism: 2, 4
- Biotin metabolism: 2, 5
- Atrazine degradation: 2, 4
- C5-branched dibasic acid metabolism: 2, 4
- tRNA Charging: 2, 1
- Bile acid synthesis: 2, 4
- Lipopolysaccharide biosynthesis: 2, 3
- Histone phosphorylation: 2, 4
- Limonene and pinene degradation: 2, 2
- Unassigned: 2, 5
- Selenoamino acid metabolism: 2, 4
- ROS detoxification: 2, 2
- Taurine and hypotaurine metabolism: 2, 5
- Others: 2, 5
- Carbon fixation pathways in prokaryotes: 1, 1
- Steroid metabolism: 1, 1
- Sphingolipid metabolism: 1, 2
- Biosynthesis of siderophore group nonribosomal peptides: 1, 3
- Primary amine metabolism: 1, 3
- Citric acid cycle: 1, 2
- Cyanoamino acid metabolism: 1, 3
- Oxidative phosphorylation: 1, 2
- Lipoate metabolism: 1, 2
- CoA catabolism: 1, 1